Eggerthella lenta DSM 2243 (maitevs/proyecto_redes): Membrane Lipid Metabolism
Organism: Eggerthella lenta DSM 2243
11 reactions and 6 genes.
The model file names no subsystems; reactions are grouped by the subsystem or pathway that their identifiers have in BiGG, VMH, KEGG or MetaCyc, so a group may be only a fragment of its pathway.

1. 3-hydroxyacyl-CoA dehydratase (3-hydroxybutanoyl-CoA) (ECOAH1), EC 4.2.1.150, 4.2.1.17, 4.2.1.55
   (S)-3-hydroxybutanoyl-CoA(4-) <-> Crotonoyl-CoA(4-) + H2O  (cytosol)
   Genes: g.1738.peg.2153 or g.1738.peg.28 or g.1738.peg.2890

2. Acetyl Coenzyme A Carboxylase (ACCOAC), EC 6.4.1.2
   Acetyl-CoA + ATP-energy + Bicarbonate -> ADP + H+ + Malonyl-CoA + phosphate  (cytosol)
   Genes: g.1738.peg.662

3. Malonyl Coenzyme A-Acp Transacylase (MCOATA), EC 2.3.1.-, 2.3.1.0, 2.3.1.39
   Acyl carrier protein + Malonyl-CoA <-> CoA + Malonyl-[acyl-carrier protein]  (cytosol)
   Genes: g.1738.peg.2435

4. Beta-ketoacyl-ACP synthase (KAS14), EC 2.3.1.-, 2.3.1.179, 2.3.1.180
   Acetyl-ACP + H+ + Malonyl-[acyl-carrier protein] -> Acyl carrier protein + Acetoacetyl-ACP + CO2  (cytosol)
   Genes: g.1738.peg.913 and unknown gene

5. Acetyl Coenzyme A Acp Transacylase (ACOATA), EC 2.3.1.-, 2.3.1.179, 2.3.1.180
   Acetyl-CoA + Acyl carrier protein <-> Acetyl-ACP + CoA  (cytosol)
   Genes: g.1738.peg.913 and unknown gene

6. 3-hydroxyacyl-CoA dehydratase (3-hydroxyhexanoyl-CoA) (ECOAH2), EC 4.2.1.17, 4.2.1.74
   3S-hydroxy-hexanoyl-CoA (n-C6:0 CoA) <-> H2O + Trans-2-hexenoyl-CoA  (cytosol)
   Genes: g.1738.peg.2153 or g.1738.peg.28 or g.1738.peg.2890

7. 3-hydroxyacyl-CoA dehydratase (3-hydroxyoctanoyl-CoA) (ECOAH3), EC 4.2.1.17, 4.2.1.74
   3S-Hydroxy-Octanoyl-CoA (n-C8:0 CoA) <-> H2O + (2E)-Octenoyl-CoA (N-C8:0 CoA)  (cytosol)
   Genes: g.1738.peg.2153 or g.1738.peg.28 or g.1738.peg.2890

8. 3-hydroxyacyl-CoA dehydratase (3-hydroxydecanoyl-CoA) (ECOAH4), EC 4.2.1.17, 4.2.1.74
   3-Hydroxy-Decanoyl Coenzyme A (N-C10:0 Coenzyme A) <-> 2E,Decanoyl Coenzyme A (N-C10:0 Coenzyme A) + H2O  (cytosol)
   Genes: g.1738.peg.2153 or g.1738.peg.28 or g.1738.peg.2890

9. 3-hydroxyacyl-CoA dehydratase (3-hydroxydodecanoyl-CoA) (ECOAH5), EC 4.2.1.17, 4.2.1.74
   3-Hydroxy-Lauroyl Coenzyme A <-> 2E,Lauroyl Coenzyme A + H2O  (cytosol)
   Genes: g.1738.peg.2153 or g.1738.peg.28 or g.1738.peg.2890

10. 3-hydroxyacyl-CoA dehydratase (3-hydroxytetradecanoyl-CoA) (ECOAH6), EC 4.2.1.17, 4.2.1.74
   (S)-3-hydroxytetradecanoyl-CoA <-> H2O + (2E)-tetradecenoyl-CoA (4-)  (cytosol)
   Genes: g.1738.peg.2153 or g.1738.peg.28 or g.1738.peg.2890

11. 3-hydroxyacyl-CoA dehydratase (3-hydroxyhexadecanoyl-CoA) (ECOAH7), EC 4.2.1.17, 4.2.1.74
   3-hydroxyhexadecanoyl-CoA <-> H2O + (2E)-Hexadecenoyl-CoA  (cytosol)
   Genes: g.1738.peg.2153 or g.1738.peg.28 or g.1738.peg.2890